Caprolactam degradation in Streptococcus pyogenes serotype M12 (strain MGAS2096)
Subsystem of Path2Models BMID000000141483, a genome-scale metabolic model of Streptococcus pyogenes serotype M12 (strain MGAS2096). It holds 1 reaction.
The model assigns no subsystems; reactions are grouped by the KEGG pathway of their KEGG reaction, so a group may be only a fragment of its pathway. Arrows are two-way because the pipeline did not curate directions.

1. (S)-3-hydroxyacyl-CoA:NAD+ oxidoreductase, EC 1.1.1.157, 1.1.1.35
   H(+) + NADH(2-) + 3-oxoadipyl-CoA(5-) <-> 3-hydroxyadipyl-CoA + NAD(+)  (intracellular)